One subsystem of GCF_009696405.1 (pascalaldo/bigg_models_data), a genome-scale metabolic model of an organism or community that the file does not name: 8 reactions and 3 genes.
The model file names no subsystems; reactions are grouped by the subsystem or pathway that their identifiers have in BiGG, VMH, KEGG or MetaCyc, so a group may be only a fragment of its pathway.

reaction | equation | compartment | EC | gene rule | PMID
L Alaninylglutamate  LalaLglu  transport via ABC system  periplasm | L-alanine-L-glutamate [periplasm] + ATP [cytosol] + H2O [cytosol] -> L-alanine-L-glutamate [cytosol] + ADP [cytosol] + H+ [cytosol] + Phosphate [cytosol] | several | - | CLOINNGCF_009696405_07810 or (CLOINNGCF_009696405_07810 and CLOINNGCF_009696405_07815) | -
Beta alanyl L alanine transport via ABC system  periplasm | ATP [cytosol] + Beta alanylL alanine [periplasm] + H2O [cytosol] -> ADP [cytosol] + Beta alanylL alanine [cytosol] + H+ [cytosol] + Phosphate [cytosol] | several | - | CLOINNGCF_009696405_07810 or (CLOINNGCF_009696405_07810 and CLOINNGCF_009696405_07815) | -
Beta alanyl beta alanine transport via ABC system  periplasm | ATP [cytosol] + Beta alanyl beta alanine [periplasm] + H2O [cytosol] -> ADP [cytosol] + Beta alanyl beta alanine [cytosol] + H+ [cytosol] + Phosphate [cytosol] | several | - | CLOINNGCF_009696405_07810 or (CLOINNGCF_009696405_07810 and CLOINNGCF_009696405_07815) | -
Beta alanyl L glycine transport via ABC system  periplasm | ATP [cytosol] + Beta alanylL glycine [periplasm] + H2O [cytosol] -> ADP [cytosol] + Beta alanylL glycine [cytosol] + H+ [cytosol] + Phosphate [cytosol] | several | - | CLOINNGCF_009696405_07810 or (CLOINNGCF_009696405_07810 and CLOINNGCF_009696405_07815) | -
Beta alanyl L leucine transport via ABC system  periplasm | ATP [cytosol] + Beta alanylL leucine [periplasm] + H2O [cytosol] -> ADP [cytosol] + Beta alanylL leucine [cytosol] + H+ [cytosol] + Phosphate [cytosol] | several | - | CLOINNGCF_009696405_07810 or (CLOINNGCF_009696405_07810 and CLOINNGCF_009696405_07815) | -
Beta alanyl L alanine transport via ABC system  periplasm | ATP [cytosol] + Beta Alaninamide [periplasm] + H2O [cytosol] -> ADP [cytosol] + Beta Alaninamide [cytosol] + H+ [cytosol] + Phosphate [cytosol] | several | - | CLOINNGCF_009696405_07810 or (CLOINNGCF_009696405_07810 and CLOINNGCF_009696405_07815) | -
Carnosine transport via ABC system  periplasm | ATP [cytosol] + L-Carnosine [periplasm] + H2O [cytosol] -> ADP [cytosol] + L-Carnosine [cytosol] + H+ [cytosol] + Phosphate [cytosol] | several | - | CLOINNGCF_009696405_07810 or (CLOINNGCF_009696405_07810 and CLOINNGCF_009696405_07815) | -
Urea transport via ABC system (periplasm) | ATP [cytosol] + H2O [cytosol] + Urea [periplasm] -> ADP [cytosol] + H+ [cytosol] + Phosphate [cytosol] + Urea [cytosol] | several | - | CLOINNGCF_009696405_11000 | -

Genes: CLOINNGCF_009696405_07810, CLOINNGCF_009696405_07815, CLOINNGCF_009696405_11000

Subsystem: Transport, ABC system